Glycolysis/gluconeogenesis in Bifidobacterium breve MCC 0476
Subsystem of AGORA2 Bifidobacterium breve MCC 0476, a genome-scale metabolic model of Bifidobacterium breve MCC 0476, version 2.01. It holds 23 reactions and 22 genes.

1. alcohol dehydrogenase (ethanol) (ALCD2x), EC 1.1.1.1, 1.1.1.71
   Ethanol + NAD+ ⇌ Acetaldehyde + H+ + NADH  (cytosol)
   Genes: BBM0476_RS01950

2. Aldehyde Dehydrogenase (Acetaldehyde, NAD) (ALDD2x), EC 1.2.1.3, 1.2.1.5
   Acetaldehyde + H2O + NAD+ → Acetate + 2 H+ + NADH  (cytosol)
   Genes: BBM0476_RS08910

3. Enolase (ENO), EC 4.2.1.11
   D-Glycerate 2-phosphate ⇌ H2O + Phosphoenolpyruvate  (cytosol)
   Genes: BBM0476_RS02965

4. Pyruvate Kinase (PYK), EC 2.7.1.40
   ADP + H+ + Phosphoenolpyruvate → ATP + Pyruvate  (cytosol)
   Genes: BBM0476_RS07445

5. L-Lactate Dehydrogenase (LDH_L), EC 1.1.1.27
   L-lactate + NAD+ ⇌ H+ + NADH + Pyruvate  (cytosol)
   Genes: BBM0476_RS06210 or BBM0476_RS04820

6. aldose 1-epimerase (glucose), reversible (GALM1r), EC 5.1.3.3
   beta D-glucose ⇌ D-glucose  (cytosol)
   Genes: BBM0476_RS06025 or BBM0476_RS06030 or BBM0476_RS09250

7. Hexokinase (D-Glucose:ATP) (HEX1), EC 2.7.1.1, 2.7.1.2
   ATP + D-glucose → ADP + D-Glucose 6-phosphate + H+  (cytosol)
   Genes: BBM0476_RS01490

8. alpha-D-Glucose 6-phosphate ketol-isomerase (G6PI), EC 5.3.1.9
   D-Glucose 6-phosphate ⇌ beta-D-glucose 6-phosphate  (cytosol)
   Genes: BBM0476_RS07135

9. beta-D-Glucose 6-phosphate ketol-isomerase (G6PI3), EC 5.3.1.9
   beta-D-glucose 6-phosphate ⇌ D-Fructose 6-phosphate  (cytosol)
   Genes: BBM0476_RS07135

10. Phosphofructokinase (PFK), EC 2.7.1.11
   ATP + D-Fructose 6-phosphate → ADP + D-Fructose 1,6-bisphosphate + H+  (cytosol)

11. Fructose-Bisphosphate Aldolase (FBA), EC 4.1.2.13
   D-Fructose 1,6-bisphosphate ⇌ Dihydroxyacetone phosphate + Glyceraldehyde 3-phosphate  (cytosol)
   Genes: BBM0476_RS03470

12. Triose-Phosphate Isomerase (TPI), EC 5.3.1.1
   Dihydroxyacetone phosphate ⇌ Glyceraldehyde 3-phosphate  (cytosol)
   Genes: BBM0476_RS04810

13. Glyceraldehyde-3-Phosphate Dehydrogenase (GAPD), EC 1.2.1.12, 1.2.1.59
   Glyceraldehyde 3-phosphate + NAD+ + phosphate ⇌ 3-Phospho-D-glyceroyl phosphate + H+ + NADH  (cytosol)
   Genes: BBM0476_RS06010

14. Acylphosphatase (ACYP), EC 3.6.1.7
   3-Phospho-D-glyceroyl phosphate + H2O → 3-Phospho-D-glycerate + H+ + phosphate  (cytosol)
   Genes: BBM0476_RS06275

15. Phosphoglycerate Kinase (PGK), EC 2.7.2.3
   3-Phospho-D-glycerate + ATP ⇌ 3-Phospho-D-glyceroyl phosphate + ADP  (cytosol)
   Genes: BBM0476_RS04805

16. Phosphoglycerate Mutase (PGM), EC 5.4.2.1, 5.4.2.11, 5.4.2.12
   D-Glycerate 2-phosphate ⇌ 3-Phospho-D-glycerate  (cytosol)
   Genes: BBM0476_RS07605 or BBM0476_RS01580

17. Glucose-6-Phosphate Isomerase (PGI), EC 5.3.1.9
   D-Glucose 6-phosphate ⇌ D-Fructose 6-phosphate  (cytosol)
   Genes: BBM0476_RS07135

18. Phosphoglucomutase (PGMT), EC 5.4.2.2, 5.4.2.5, 5.4.2.8
   D-Glucose 1-phosphate ⇌ D-Glucose 6-phosphate  (cytosol)
   Genes: BBM0476_RS01700

19. glucose-1-phosphate adenylyltransferase (GLGC), EC 2.7.7.27
   ATP + D-Glucose 1-phosphate + H+ → ADP alpha-D-glucoside(2-) + Diphosphate  (cytosol)
   Genes: unknown gene and BBM0476_RS04405

20. ATPD-glucose 6-phosphotransferase (HEXb), EC 2.7.1.1
   ATP + beta D-glucose → ADP + beta-D-glucose 6-phosphate + H+  (cytosol)
   Genes: BBM0476_RS01490

21. pyruvate dehydrogenase (dihydrolipoamide dehydrogenase) (PDHc), EC 1.8.1.4
   dihydrolipoamide + NAD+ → H+ + lipoamide + NADH  (cytosol)
   Genes: BBM0476_RS08435 or BBM0476_RS01715

22. Phosphofructokinase (PFK_2), EC 2.7.1.11
   ATP + D-Tagatose 6-phosphate → ADP + H+ + D-Tagatose 1,6-biphosphate  (cytosol)

23. D-Glyceraldehyde:NAD+ Oxidoreductase Ec:1.2.1.3 (r0392)
   D-Glyceraldehyde + H2O + NAD+ ⇌ D-glycerate + 2 H+ + NADH  (cytosol)
   Genes: BBM0476_RS08910

Genes: BBM0476_RS06275, BBM0476_RS01950, BBM0476_RS08910, BBM0476_RS02965, BBM0476_RS03470, BBM0476_RS07135, BBM0476_RS06025, BBM0476_RS06030, BBM0476_RS09250, BBM0476_RS06010, BBM0476_RS04405, BBM0476_RS01490, BBM0476_RS06210, BBM0476_RS04820, BBM0476_RS08435, BBM0476_RS01715, BBM0476_RS04805, BBM0476_RS07605, BBM0476_RS01580, BBM0476_RS01700, BBM0476_RS07445, BBM0476_RS04810